One subsystem of blankName (QuantitativeBiology/ai-hackathon-humangem), a genome-scale metabolic model of Homo sapiens: 46 reactions and 43 genes.

1. S-Adenosyl-L-homocysteine hydrolase, EC 3.3.1.1
   H2O + SAH -> adenosine + homocysteine  (cytosol)
   Genes: AHCY or AHCYL2
   Evidence: PMID 8093102
   Rhea 21708; KEGG R00192; MetaNetX MNXR95492

2. L-serine hydro-lyase (adding homocysteine, EC 4.2.1.22
   homocysteine + serine -> H2O + L-cystathionine  (cytosol)
   Genes: CBS
   Evidence: PMID 681363
   Rhea 10113, 10112; KEGG R01290; MetaNetX MNXR97019

3. L-cystathionine cysteine-lyase (deaminating, EC 4.4.1.1
   H2O + L-cystathionine -> 2-oxobutyrate + cysteine + H+ + NH3  (cytosol)
   Genes: CTH
   Evidence: PMID 10212249, 629532
   Rhea 14006, 14005; KEGG R01001; MetaNetX MNXR97012

4. L-Cysteine:2-oxoglutarate aminotransferase, EC 2.6.1.1, 2.6.1.3
   AKG + cysteine <-> glutamate + mercaptopyruvate  (cytosol)
   Genes: GOT1 or GOT2
   Evidence: PMID 7426616, 7719646
   Rhea 17441; KEGG R00895; MetaNetX MNXR96990

5. MAR05391, EC 2.6.1.5
   4-methylthio-2-oxobutanoic acid + glutamate -> AKG + methionine  (cytosol)
   Genes: TAT
   Rhea 25796; KEGG R07396; MetaNetX MNXR95923

6. L-cysteate:2-oxoglutarate aminotransferase, EC 2.6.1.1, 2.6.1.3
   3-sulfopyruvate + glutamate <-> AKG + L-cysteate  (cytosol)
   Genes: GOT1 or GOT2
   KEGG R02433; MetaNetX MNXR95161

7. ATP:L-methionine S-adenosyltransferase, EC 2.5.1.6
   ATP + H2O + methionine -> Pi + PPi + SAM  (cytosol)
   Genes: MAT2B or MAT1A or MAT2A
   Evidence: PMID 7213623
   Rhea 21080; KEGG R00177; MetaNetX MNXR101407

8. MAR03919, EC 3.5.1.14
   H2O + N-acetylmethionine <-> acetate + methionine  (cytosol)
   Genes: ACY1
   Evidence: PMID 9518469
   MetaNetX MNXR103709

9. L-Methionine:oxygen oxidoreductase (deaminating), EC 1.4.3.2
   H2O + methionine + O2 -> 4-methylthio-2-oxobutanoic acid + H+ + H2O2 + NH3  (cytosol)
   Genes: IL4I1
   Rhea 61236; KEGG R00648; MetaNetX MNXR101478

10. Methionine Transaminase, EC 3.1.1.3
   methionine + pyruvate <-> alanine + 4-Methyl-Thio-Oxo-Butyrate  (cytosol)
   Evidence: PMID 1770796, 3689352, 7848263, 619045

11. Methionine Decarboxylase, EC 3.1.1.3
   H+ + 4-Methyl-Thio-Oxo-Butyrate -> CO2 + 3-Methyl-Thio-Propionate  (cytosol)
   Evidence: PMID 100496, 619045

12. 3-mercaptopyruvate:sulfide sulfurtransferase, EC 2.8.1.2
   H+ + mercaptopyruvate + sulfite -> H2S2O3 + pyruvate  (cytosol)
   Genes: MPST or TST
   Evidence: PMID 1953758, 851908
   Rhea 21740; KEGG R03105; MetaNetX MNXR105354, MNXR107950

13. 3-mercaptopyruvate:sulfide sulfurtransferase, EC 2.8.1.2
   mercaptopyruvate + sulfite -> pyruvate + thiosulfate  (cytosol)
   Genes: MPST or TST
   Rhea 21740; KEGG R03105; MetaNetX MNXR107950

14. MAR06518, EC 2.8.1.2
   hydrogen-cyanide + mercaptopyruvate -> H+ + pyruvate + thiocyanate  (cytosol)
   Genes: MPST or TST
   KEGG R03106; MetaNetX MNXR101422

15. MAR06523, EC 1.11.1.7, 1.2.4.4, 1.8.1.4
   H+ + H2O2 + thiocyanate <-> H2O + hypothiocyanite  (cytosol)
   Genes: EPX or LPO
   Evidence: PMID 11013238, 31989833
   MetaNetX MNXR103471

16. 3-Mercaptolactate:NAD+ oxidoreductase, EC 1.1.1.27
   3-mercaptolactate + NAD+ <-> H+ + mercaptopyruvate + NADH  (cytosol)
   Genes: LDHB or LDHC or LDHAL6A or LDHAL6B
   KEGG R03104; MetaNetX MNXR107949

17. MAR03995, EC 1.8.1.9
   cystine + H+ + NADPH <-> 2 cysteine + NADP+  (cytosol)
   Genes: ATG9B or TXNRD2 or TXNRD3 or TXNRD1
   Evidence: PMID 18042542
   KEGG R00116; MetaNetX MNXR105303

18. L-cysteine:NAD+ oxidoreductase, EC 1.8.1.6
   cystine + H+ + NADH <-> 2 cysteine + NAD+  (cytosol)
   Rhea 20597; KEGG R00892; MetaNetX MNXR106737

19. L-cysteine hydrogen-sulfide-lyase (deaminating, EC 4.4.1.1, 4.4.1.8
   cysteine + H2O -> 2 H+ + H2S + NH3 + pyruvate  (cytosol)
   Genes: CTH
   Evidence: PMID 10212249, 629532
   Rhea 24931; KEGG R00782; MetaNetX MNXR105313, MNXR96994

20. L-serine hydro-lyase (adding hydrogen sulfide, L-cysteine-forming), EC 4.2.1.22
   H+ + H2S + serine -> cysteine + H2O  (cytosol)
   Genes: CBS
   Evidence: PMID 681363
   KEGG R00891; MetaNetX MNXR105314, MNXR96986

21. MAR08682
   cystine + 2 GSH <-> 2 cysteine + GSSG  (cytosol)
   MetaNetX MNXR97000

22. MAR08685
   3-mercaptolactate + cysteine + NAD+ -> 3-mercaptolactate-cysteine-disulfide + H+ + NADH  (cytosol)
   MetaNetX MNXR101418

23. Formation of Sulfocysteine
   cysteine + H+ + sulfite <-> S-Sulfo-L-Cysteine  (cytosol)
   Evidence: PMID 2621485
   MetaNetX MNXR104355

24. Formation of Homocystine
   2 GSH + L-Homocystine <-> GSSG + 2 homocysteine  (cytosol)
   Evidence: PMID 6808450, 24302617

25. 5-methyltetrahydrofolate:L-homocysteine S-methyltransferase, EC 2.1.1.13
   5-methyl-THF + homocysteine -> H+ + methionine + THF  (cytosol)
   Genes: MTR
   Evidence: PMID 7961628, 9013615
   Rhea 11172; KEGG R00946; MetaNetX MNXR101481

26. MAR03920, EC 3.1.1.2
   H2O + homocysteine-thiolactone <-> H+ + homocysteine  (cytosol)
   Genes: PON1 or PON3 or PON2
   Evidence: PMID 12234471, 11226414
   MetaNetX MNXR103581

27. MAR03922, EC 2.3.1.1
   CoA + H+ + N-acetyl-L-cystathionine <-> acetyl-CoA + L-cystathionine  (mitochondria)
   Genes: NAGS
   Evidence: PMID 7126172
   MetaNetX MNXR103632

28. MAR05418, EC 2.3.1.1
   CoA + H+ + N-acetylmethionine <-> acetyl-CoA + methionine  (mitochondria)
   Genes: NAGS
   Evidence: PMID 12594532, 12459178
   MetaNetX MNXR103591

29. MAR05419, EC 2.3.1.1
   CoA + H+ + N-acetyl-L-cysteine <-> acetyl-CoA + cysteine  (mitochondria)
   Genes: NAGS
   Evidence: PMID 8898873, 7126172
   MetaNetX MNXR103637

30. L-Cysteine:2-oxoglutarate aminotransferase, EC 2.6.1.1
   AKG + cysteine <-> glutamate + mercaptopyruvate  (mitochondria)
   Genes: GOT2
   Rhea 17441; KEGG R00895; MetaNetX MNXR97029

31. L-cysteate:2-oxoglutarate aminotransferase, EC 2.6.1.1, 2.6.1.3
   3-sulfopyruvate + glutamate <-> AKG + L-cysteate  (mitochondria)
   Genes: GOT2
   KEGG R02433; MetaNetX MNXR95161

32. S-Adenosyl-L-methionine:DNA (cytosine-5-)-methyltransferase, EC 2.1.1.37
   DNA + SAM -> DNA-5-methylcytosine + H+ + SAH  (cytosol)
   Genes: (DNMT3B and DNMT1) or TRDMT1 or DNMT3A or DNMT3L
   Rhea 13681; KEGG R00380; MetaNetX MNXR97627

33. adenosine 3',5'-bisphosphate,sulfite:oxidized-thioredoxin oxidoreductase (3'-phosphoadenosine-5'-phosphosulfate -forming)
   PAPS + thioredoxin -> 2 H+ + oxidized thioredoxin + PAP + sulfite  (cytosol)
   Genes: SULT1A3
   Rhea 11724; KEGG R02021; MetaNetX MNXR102376

34. 5-methylthio-5-deoxy-D-ribose-1-phosphate ketol-isomerase, EC 5.3.1.23
   methylthioribose-1p -> S-methyl-5-thio-D-ribulose-1-phosphate  (cytosol)
   Genes: MRI1
   Rhea 19990, 19989; KEGG R04420; MetaNetX MNXR101759

35. S-methyl-5-thio-D-ribulose-1-phosphate hydro-lyase, EC 4.2.1.109
   S-methyl-5-thio-D-ribulose-1-phosphate -> 2,3-diketo-5-methylthiopentyl-1-phosphate + H2O  (cytosol)
   Genes: APIP
   Rhea 15549; KEGG R07392; MetaNetX MNXR101445

36. Acireductone Synthase, EC 3.1.3.77
   2,3-diketo-5-methylthiopentyl-1-phosphate + H2O -> 1,2-dihydroxy-5-(methylthio)pent-1-en-3-one + Pi  (cytosol)
   Genes: ENOPH1
   Evidence: PMID 21749716
   Rhea 21700; KEGG R07395; MetaNetX MNXR126089

37. 1,2-dihydroxy-5-(methylthio)pent-1-en-3-one:oxygen oxidoreductase (formate- and CO-forming), EC 1.13.11.53
   1,2-dihydroxy-5-(methylthio)pent-1-en-3-one + O2 -> 3-(methylthio)propionic acid + CO + formate + 2 H+  (cytosol)
   Genes: ADI1
   Rhea 14161; KEGG R07363; MetaNetX MNXR95228

38. Acireductone Dixoygenase 1, EC 1.13.11.54
   1,2-dihydroxy-5-(methylthio)pent-1-en-3-one + O2 -> 4-methylthio-2-oxobutanoic acid + formate + 2 H+  (cytosol)
   Genes: ADI1
   Evidence: PMID 21749716
   Rhea 24505, 24504; KEGG R07364; MetaNetX MNXR95227

39. thiosulfate:cyanide sulfurtranserase, EC 2.8.1.1
   hydrogen-cyanide + thiosulfate <-> H+ + sulfite + thiocyanate  (mitochondria)
   Genes: MPST or TST
   Evidence: PMID 1953758, 9070219
   Rhea 16881; KEGG R01931; MetaNetX MNXR96956

40. Sulfite:oxygen oxidoreductase, EC 1.8.3.1
   H2O + O2 + sulfite -> H2O2 + sulfate  (mitochondria)
   Genes: SUOX
   Evidence: PMID 12763039, 16475804, 17459792
   Rhea 24601, 24600; KEGG R00533; MetaNetX MNXR104649

41. MAR08062
   dehydroalanine + NADPH + PAPS -> L-cysteate + NADP+ + PAP  (cytosol)
   Genes: SULT1A3
   MetaNetX MNXR94779

42. (R)-2-hydroxyacid:NAD+ oxidoreductase, EC 1.1.1.37
   (S)-3-sulfolactate + NAD+ <-> 3-sulfopyruvate + H+ + NADH  (cytosol)
   Genes: MDH1 or MDH1B
   Rhea 28197, 28194; KEGG R05693; MetaNetX MNXR104442

43. (R)-2-hydroxyacid:NAD+ oxidoreductase, EC 1.1.1.37
   (S)-3-sulfolactate + NAD+ <-> 3-sulfopyruvate + H+ + NADH  (mitochondria)
   Genes: MDH2
   Rhea 28197, 28194; KEGG R05693; MetaNetX MNXR104442

44. S-adenosyl-L-methionine:DNA (cytosine-5-)-methyltransferase, EC 2.1.1.37
   DNA + SAM -> DNA-5-methylcytosine + H+ + SAH  (nucleus)
   Genes: (DNMT3B and DNMT1) or TRDMT1 or DNMT3A or DNMT3L
   KEGG R04858; MetaNetX MNXR97628

45. L-cystine thiocysteine-lyase (deaminating
   cystine + H2O -> H+ + NH3 + pyruvate + thiocysteine  (cytosol)
   Genes: CTH
   Rhea 24927; KEGG R02408; MetaNetX MNXR96993

46. Hypotaurine Oxidase, Extracellular
   O2 + 2 hypotaurine -> 2 taurine  (extracellular)
   MetaNetX MNXR100764

Subsystem: Cysteine and methionine metabolism